Transport, Inner Membrane in an organism or community that the file does not name (part 1 of 2)
Subsystem of SRR9205890.asm1 (Gibbons-Lab/2021_microbiome_course_data), a genome-scale metabolic model of an organism or community that the file does not name. It holds 215 reactions and 78 genes.
The model file names no subsystems; reactions are grouped by the subsystem or pathway that their identifiers have in BiGG, VMH, KEGG or MetaCyc, so a group may be only a fragment of its pathway.

- 1,2-Diacyl-sn-glycerol (didodecanoyl, n-C12:0) [periplasm] -> 1,2-Diacyl-sn-glycerol (didodecanoyl, n-C12:0) [cytosol]. 1,2 diacylglycerol transport via flipping (periplasm to cytoplasm, n-C12:0), no gene assigned.
- 1,2-Diacyl-sn-glycerol (ditetradecanoyl, n-C14:0) [periplasm] -> 1,2-Diacyl-sn-glycerol (ditetradecanoyl, n-C14:0) [cytosol]. 1,2 diacylglycerol transport via flipping (periplasm to cytoplasm, n-C14:0), no gene assigned.
- 1,2-Diacyl-sn-glycerol (ditetradec-7-enoyl, n-C14:1) [periplasm] -> 1,2-Diacyl-sn-glycerol (ditetradec-7-enoyl, n-C14:1) [cytosol]. 1,2 diacylglycerol transport via flipping (periplasm to cytoplasm, n-C14:1), no gene assigned.
- 1,2-Diacyl-sn-glycerol (dihexadecanoyl, n-C16:0) [periplasm] -> 1,2-Diacyl-sn-glycerol (dihexadecanoyl, n-C16:0) [cytosol]. 1,2 diacylglycerol transport via flipping (periplasm to cytoplasm, n-C16:0), no gene assigned.
- 1,2-Diacyl-sn-glycerol (dihexadec-9-enoyl, n-C16:1) [periplasm] -> 1,2-Diacyl-sn-glycerol (dihexadec-9-enoyl, n-C16:1) [cytosol]. 1,2 diacylglycerol transport via flipping (periplasm to cytoplasm, n-C16:1), no gene assigned.
- 1,2-Diacyl-sn-glycerol (dioctadecanoyl, n-C18:0) [periplasm] -> 1,2-Diacyl-sn-glycerol (dioctadecanoyl, n-C18:0) [cytosol]. 1,2 diacylglycerol transport via flipping (periplasm to cytoplasm, n-C18:0), no gene assigned.
- 1,2-Diacyl-sn-glycerol (dioctadec-11-enoyl, n-C18:1) [periplasm] -> 1,2-Diacyl-sn-glycerol (dioctadec-11-enoyl, n-C18:1) [cytosol]. 1,2 diacylglycerol transport via flipping (periplasm to cytoplasm, n-C18:1), no gene assigned.
- 1,4-alpha-D-glucan [periplasm] + ATP [cytosol] + H2O [cytosol] -> 1,4-alpha-D-glucan [cytosol] + ADP [cytosol] + H+ [cytosol] + Phosphate [cytosol]. 1,4-alpha-D-glucan transport via ABC system (periplasm), encoded by k141_1_30 or k141_49_33.
- 2,5-diketo-D-gluconate [periplasm] + H+ [periplasm] -> 2,5-diketo-D-gluconate [cytosol] + H+ [cytosol]. 2 5 diketo D gluconate transport via proton symport  reversible  periplasm, no gene assigned.
- 2-Acyl-sn-glycero-3-phosphoethanolamine (n-C12:0) [periplasm] -> 2-Acyl-sn-glycero-3-phosphoethanolamine (n-C12:0) [cytosol]. 2-Acyl-sn-glycero-3-phosphoethanolamine (n-C12:0) transporter via facilitated diffusion (periplasm), no gene assigned.
- 2-Acyl-sn-glycero-3-phosphoethanolamine (n-C14:0) [periplasm] -> 2-Acyl-sn-glycero-3-phosphoethanolamine (n-C14:0) [cytosol]. 2-Acyl-sn-glycero-3-phosphoethanolamine (n-C14:0) transporter via facilitated diffusion (periplasm), no gene assigned.
- 2-Acyl-sn-glycero-3-phosphoethanolamine (n-C14:1) [periplasm] -> 2-Acyl-sn-glycero-3-phosphoethanolamine (n-C14:1) [cytosol]. 2-Acyl-sn-glycero-3-phosphoethanolamine (n-C14:1) transporter via facilitated diffusion (periplasm), no gene assigned.
- 2-Acyl-sn-glycero-3-phosphoethanolamine (n-C16:0) [periplasm] -> 2-Acyl-sn-glycero-3-phosphoethanolamine (n-C16:0) [cytosol]. 2-Acyl-sn-glycero-3-phosphoethanolamine (n-C16:0) transporter via facilitated diffusion (periplasm), no gene assigned.
- 2-Acyl-sn-glycero-3-phosphoethanolamine (n-C16:1) [periplasm] -> 2-Acyl-sn-glycero-3-phosphoethanolamine (n-C16:1) [cytosol]. 2-Acyl-sn-glycero-3-phosphoethanolamine (n-C16:1) transporter via facilitated diffusion (periplasm), no gene assigned.
- 2-Acyl-sn-glycero-3-phosphoethanolamine (n-C18:0) [periplasm] -> 2-Acyl-sn-glycero-3-phosphoethanolamine (n-C18:0) [cytosol]. 2-Acyl-sn-glycero-3-phosphoethanolamine (n-C18:0) transporter via facilitated diffusion (periplasm), no gene assigned.
- 2-Acyl-sn-glycero-3-phosphoethanolamine (n-C18:1) [periplasm] -> 2-Acyl-sn-glycero-3-phosphoethanolamine (n-C18:1) [cytosol]. 2-Acyl-sn-glycero-3-phosphoethanolamine (n-C18:1) transporter via facilitated diffusion (periplasm), no gene assigned.
- 2-Acyl-sn-glycero-3-phosphoglycerol (n-C12:0) [periplasm] -> 2-Acyl-sn-glycero-3-phosphoglycerol (n-C12:0) [cytosol]. 2-Acyl-sn-glycero-3-phosphoglycerol (n-C12:0) transporter via facilitated diffusion (periplasm), no gene assigned.
- 2-Acyl-sn-glycero-3-phosphoglycerol (n-C14:0) [periplasm] -> 2-Acyl-sn-glycero-3-phosphoglycerol (n-C14:0) [cytosol]. 2-Acyl-sn-glycero-3-phosphoglycerol (n-C14:0) transporter via facilitated diffusion (periplasm), no gene assigned.
- 2-Acyl-sn-glycero-3-phosphoglycerol (n-C14:1) [periplasm] -> 2-Acyl-sn-glycero-3-phosphoglycerol (n-C14:1) [cytosol]. 2-Acyl-sn-glycero-3-phosphoglycerol (n-C14:1) transporter via facilitated diffusion (periplasm), no gene assigned.
- 2-Acyl-sn-glycero-3-phosphoglycerol (n-C16:1) [periplasm] -> 2-Acyl-sn-glycero-3-phosphoglycerol (n-C16:1) [cytosol]. 2-Acyl-sn-glycero-3-phosphoglycerol (n-C16:1) transporter via facilitated diffusion (periplasm), no gene assigned.
- 2-Acyl-sn-glycero-3-phosphoglycerol (n-C18:0) [periplasm] -> 2-Acyl-sn-glycero-3-phosphoglycerol (n-C18:0) [cytosol]. 2-Acyl-sn-glycero-3-phosphoglycerol (n-C18:0) transporter via facilitated diffusion (periplasm), no gene assigned.
- 2-Acyl-sn-glycero-3-phosphoglycerol (n-C18:1) [periplasm] -> 2-Acyl-sn-glycero-3-phosphoglycerol (n-C18:1) [cytosol]. 2-Acyl-sn-glycero-3-phosphoglycerol (n-C18:1) transporter via facilitated diffusion (periplasm), no gene assigned.
- 2-Dehydro-D-gluconate [periplasm] + H+ [periplasm] -> 2-Dehydro-D-gluconate [cytosol] + H+ [cytosol]. 2 ketogluconate transporter, no gene assigned.
- 3,4-Dihydroxybenzoate [periplasm] + H+ [periplasm] -> 3,4-Dihydroxybenzoate [cytosol] + H+ [cytosol]. 3,4DHBZ1t LPAREN pp RPAREN, encoded by k141_47_7.
- 4 Oxopentanoate [periplasm] + Sodium [periplasm] -> 4 Oxopentanoate [cytosol] + Sodium [cytosol]. 4 Oxopentanoate transport via Na symport, no gene assigned.
- N-Acetyl-D-glucosamine [periplasm] + Phosphoenolpyruvate [cytosol] -> N-Acetyl-D-glucosamine 6-phosphate [cytosol] + Pyruvate [cytosol]. N-Acetyl-D-glucosamine transport via PEP:Pyr PTS  (periplasm), encoded by k141_11_185.
- Cis-Aconitate [periplasm] -> Cis-Aconitate [cytosol]. Cisaconitate transport periplasm, no gene assigned.
- Adenine [periplasm] + H+ [periplasm] -> Adenine [cytosol] + H+ [cytosol]. Adenine transport via proton symport (reversible) (periplasm), encoded by k141_28_130.
- Adenosine [periplasm] + H+ [periplasm] -> Adenosine [cytosol] + H+ [cytosol]. Adenosine transport in via proton symport (periplasm), encoded by k141_9_80.
- 2-Aminoethylphosphonate [periplasm] + ATP [cytosol] + H2O [cytosol] -> 2-Aminoethylphosphonate [cytosol] + ADP [cytosol] + H+ [cytosol] + Phosphate [cytosol]. AEP transport via ABC system periplasm, encoded by k141_53_62.
- D-Alanyl-D-alanine [periplasm] + ATP [cytosol] + H2O [cytosol] -> ADP [cytosol] + D-Alanyl-D-alanine [cytosol] + H+ [cytosol] + Phosphate [cytosol]. D-alanyl-D-alanine (DalaDala) transport via ABC system (periplasm), encoded by k141_11_309.
- L-Alanine [periplasm] + ATP [cytosol] + H2O [cytosol] -> ADP [cytosol] + L-Alanine [cytosol] + H+ [cytosol] + Phosphate [cytosol]. L-alanine transport via ABC system (periplasm), encoded by k141_53_60 or k141_9_91 or (k141_11_104 and k141_53_60) or (k141_53_60 and k141_9_84).
- L-Alanine [periplasm] + Sodium [periplasm] -> L-Alanine [cytosol] + Sodium [cytosol]. L-alanine transport in via sodium symport (periplasm), encoded by k141_28_127.
- Ampicillin [periplasm] -> Ampicillin [cytosol]. Ampicilin transport  periplasm, no gene assigned.
- L-Arabinose [periplasm] + H+ [periplasm] -> L-Arabinose [cytosol] + H+ [cytosol]. L-arabinose transport via proton symport (periplasm), encoded by k141_23_7.
- L-Arginine [periplasm] + ATP [cytosol] + H2O [cytosol] -> ADP [cytosol] + L-Arginine [cytosol] + H+ [cytosol] + Phosphate [cytosol]. L-arginine transport via ABC system (periplasm) (EC 3.6.3.21), encoded by k141_26_200 or k141_35_21 or k141_49_33 or k141_53_62.
- L-Aspartate [periplasm] + ATP [cytosol] + H2O [cytosol] -> ADP [cytosol] + L-Aspartate [cytosol] + H+ [cytosol] + Phosphate [cytosol]. L-aspartate transport via ABC system (periplasm) (EC 3.6.3.21), encoded by k141_35_21 or k141_53_62.
- L-Aspartate [periplasm] <-> L-Aspartate [cytosol]. L-aspartate uptake via facillitated diffusion, encoded by k141_8_20.
- L-Aspartate [periplasm] + Succinate [cytosol] <-> L-Aspartate [cytosol] + Succinate [periplasm]. Succinate:aspartate antiporter (periplasm), encoded by k141_15_53.
- Succinate [periplasm] <-> Succinate [cytosol]. Succinate transport via diffusion in (periplasm), encoded by k141_8_20.
- Fumarate [periplasm] + Succinate [cytosol] <-> Fumarate [cytosol] + Succinate [periplasm]. Succinate:fumarate antiporter (periplasm), encoded by k141_15_53.
- Fumarate [periplasm] <-> Fumarate [cytosol]. Fumarate transport via diffusion in (periplasm), encoded by k141_8_20.
- 3 H+ [periplasm] + Succinate [periplasm] -> 3 H+ [cytosol] + Succinate [cytosol]. Succintate transport via proton symport (3 H) (periplasm), encoded by k141_15_53.
- L-Malate [periplasm] + Succinate [cytosol] <-> L-Malate [cytosol] + Succinate [periplasm]. Succinate:malate antiporter (periplasm), encoded by k141_15_53.
- Succinate [cytosol] + D-tartrate [periplasm] <-> Succinate [periplasm] + D-tartrate [cytosol]. Succinate:D-tartrate antiporter (periplasm), encoded by k141_15_53.
- D-tartrate [periplasm] <-> D-tartrate [cytosol]. D Tartrate facilitated transport periplasm, encoded by k141_25_74.
- L-Aspartate [periplasm] + 3 H+ [periplasm] -> L-Aspartate [cytosol] + 3 H+ [cytosol]. L-asparate transport via proton symport (3 H) (periplasm), encoded by k141_15_53.
- ATP [cytosol] + Calcium [periplasm] + H2O [cytosol] -> ADP [cytosol] + Calcium [cytosol] + H+ [cytosol] + Phosphate [cytosol]. Calcium transport via ABC system (periplasm) (EC 3.6.3.8), encoded by k141_35_330 or k141_5_15.
- Cadmium [cytosol] + H+ [periplasm] + Potassium [periplasm] -> Cadmium [periplasm] + H+ [cytosol] + Potassium [cytosol]. Cadmium (Cd+2) transport out via proton antiport (periplasm), encoded by (k141_28_112 and k141_28_114) or (k141_28_396 and k141_28_397) or (k141_28_112 and k141_28_114 and k141_3_32) or (k141_28_396 and k141_28_397 and k141_3_32).
- ATP [cytosol] + Cys Gly [periplasm] + H2O [cytosol] -> ADP [cytosol] + Cys Gly [cytosol] + H+ [cytosol] + Phosphate [cytosol]. L-Cysteinylglycine (Cys-Gly) transport via ABC system (periplasm), encoded by k141_11_309.
- ATP [cytosol] + Choline [periplasm] + H2O [cytosol] -> ADP [cytosol] + Choline [cytosol] + H+ [cytosol] + Phosphate [cytosol]. Choline transport via ABC system (periplasm), encoded by k141_27_39 or (k141_27_38 and k141_27_39).
- Chloramphenicol [periplasm] -> Chloramphenicol [cytosol]. Chloramphenicol transport via diffusion  periplasm to cytosol, no gene assigned.
- CO2 [periplasm] <-> CO2 [cytosol]. CO2 transporter via diffusion (periplasm), spontaneous (no gene).
- Co2+ [cytosol] + H+ [periplasm] + Potassium [periplasm] -> Co2+ [periplasm] + H+ [cytosol] + Potassium [cytosol]. Cobalt transport out via proton antiporter (periplasm), encoded by (k141_28_112 and k141_28_114) or (k141_28_396 and k141_28_397) or (k141_28_112 and k141_28_114 and k141_3_32) or (k141_28_396 and k141_28_397 and k141_3_32).
- ATP [cytosol] + L-Carnitine [periplasm] + H2O [cytosol] -> ADP [cytosol] + L-Carnitine [cytosol] + H+ [cytosol] + Phosphate [cytosol]. L-carnitine transport via ABC system (periplasm), encoded by k141_27_39 or (k141_27_38 and k141_27_39) or (k141_27_37 and k141_27_38 and k141_27_39).
- ATP [cytosol] + Crotonobetaine [periplasm] + H2O [cytosol] -> ADP [cytosol] + Crotonobetaine [cytosol] + H+ [cytosol] + Phosphate [cytosol]. Crotonobetaine transport via ABC system (periplasm), encoded by (k141_27_38 and k141_27_39) or (k141_27_37 and k141_27_38 and k141_27_39).
- Crotonobetaine [periplasm] + H+ [periplasm] <-> Crotonobetaine [cytosol] + H+ [cytosol]. Cronobetaine outward transport (H+ antiport), no gene assigned.
- ATP [cytosol] + Copper [periplasm] + H2O [cytosol] -> ADP [cytosol] + Copper [cytosol] + H+ [cytosol] + Phosphate [cytosol]. Copper transport via ABC system (periplasm) (EC 3.6.3.4), encoded by k141_1_13 or k141_26_187.
- Cytidine [periplasm] + H+ [periplasm] -> Cytidine [cytosol] + H+ [cytosol]. Cytidine transport in via proton symport (periplasm), encoded by k141_9_80.
- Carbon monoxide [periplasm] <-> Carbon monoxide [cytosol]. Co transport via diffusion (periplasm to cytosol), spontaneous (no gene).
- Deoxyadenosine [periplasm] + H+ [periplasm] -> Deoxyadenosine [cytosol] + H+ [cytosol]. Deoxyadenosine transport in via proton symport (periplasm), encoded by k141_9_80.
- D-Alanine [periplasm] + ATP [cytosol] + H2O [cytosol] -> ADP [cytosol] + D-Alanine [cytosol] + H+ [cytosol] + Phosphate [cytosol]. D-alanine transport via ABC peptide transporter, no gene assigned.
- Deoxycytidine [periplasm] + H+ [periplasm] -> Deoxycytidine [cytosol] + H+ [cytosol]. Deoxycytidine transport in via proton symport (periplasm), encoded by k141_9_80.
- Deoxyguanosine [periplasm] + H+ [periplasm] -> Deoxyguanosine [cytosol] + H+ [cytosol]. Deoxyguanosine transport in via proton symport (periplasm), encoded by k141_9_80.
- Deoxyinosine [periplasm] + H+ [periplasm] -> Deoxyinosine [cytosol] + H+ [cytosol]. Deoxyinosine transport in via proton symport (periplasm), encoded by k141_9_80.
- Deoxyribose [periplasm] + H+ [periplasm] -> Deoxyribose [cytosol] + H+ [cytosol]. Deoxy D ribose transport via proton symport periplasm, encoded by k141_35_283.
- Deoxyuridine [periplasm] + H+ [periplasm] -> Deoxyuridine [cytosol] + H+ [cytosol]. Deoxyuridine transport in via proton symport (periplasm), encoded by k141_9_80.
- 1-deoxy-D-xylulose [periplasm] + H+ [periplasm] -> 1-deoxy-D-xylulose [cytosol] + H+ [cytosol]. 1-deoxy-d-xyluose transport, no gene assigned.
- H+ [periplasm] + D-Lactate [periplasm] -> H+ [cytosol] + D-Lactate [cytosol]. D-lactate transport via proton symport (periplasm), encoded by k141_49_56.
- Ethanolamine [periplasm] + H+ [periplasm] -> Ethanolamine [cytosol] + H+ [cytosol]. Ethanolamine transport in via proton symport, encoded by k141_23_247.
- ATP [cytosol] + Butyrate (n-C4:0) [periplasm] + Coenzyme A [cytosol] + H+ [periplasm] -> AMP [cytosol] + Butanoyl-CoA [cytosol] + H+ [cytosol] + Diphosphate [cytosol]. Fatty-acid--CoA ligase (butanoate transport via vectoral Co-A coupling), encoded by k141_38_18.
- 3-Methylbutanoic acid [periplasm] + ATP [cytosol] + Coenzyme A [cytosol] + H+ [periplasm] -> AMP [cytosol] + H+ [cytosol] + Isovaleryl-CoA [cytosol] + Diphosphate [cytosol]. Fatty-acid--CoA ligase (isovalerate transport via vectoral Co-A coupling), encoded by k141_38_18.
- ATP [cytosol] + Coenzyme A [cytosol] + H+ [periplasm] + Pentanoate [periplasm] -> AMP [cytosol] + H+ [cytosol] + Diphosphate [cytosol] + Pentanoyl-CoA [cytosol]. Fatty-acid--CoA ligase (pentanoate / valerate transport via vectoral Co-A coupling), encoded by k141_18_51 or k141_35_50 or k141_38_18.
- Iron (Fe3+) [periplasm] + GTP [cytosol] + H2O [cytosol] -> Iron (Fe3+) [cytosol] + GDP [cytosol] + H+ [cytosol] + Phosphate [cytosol]. Iron (III) transport via ABC system (GTP) (periplasm), encoded by k141_25_104.
- ATP [cytosol] + Enterochelin [cytosol] + H2O [cytosol] -> ADP [cytosol] + Enterochelin [periplasm] + H+ [cytosol] + Phosphate [cytosol]. Enterochelin transport2 via ABC system periplasm, encoded by k141_10_155 or k141_10_156.
- D-Fructose [periplasm] + Phosphoenolpyruvate [cytosol] -> D-Fructose 6-phosphate [cytosol] + Pyruvate [cytosol]. Fructose transport via PEP:Pyr PTS (f6p generating) (periplasm), encoded by k141_11_185.
- D-Fructose [periplasm] + Phosphoenolpyruvate [cytosol] -> D-Fructose 1-phosphate [cytosol] + Pyruvate [cytosol]. D-fructose transport via PEP:Pyr PTS (periplasm), encoded by k141_11_185.
- L-Fucose [periplasm] + H+ [periplasm] -> L-Fucose [cytosol] + H+ [cytosol]. L-fucose transport via proton symport (periplasm), encoded by k141_35_283.
- Fumarate [periplasm] + 3 H+ [periplasm] -> Fumarate [cytosol] + 3 H+ [cytosol]. Fumarate transport via proton symport (3 H) (periplasm), encoded by k141_15_53.
- ATP [cytosol] + Sn-Glycero-3-phosphoethanolamine [periplasm] + H2O [cytosol] -> ADP [cytosol] + Sn-Glycero-3-phosphoethanolamine [cytosol] + H+ [cytosol] + Phosphate [cytosol]. Sn-glycerol-3-phosphoethanolamine transport via ABC system (periplasm), encoded by k141_25_34.
- ATP [cytosol] + Glycerophosphoglycerol [periplasm] + H2O [cytosol] -> ADP [cytosol] + Glycerophosphoglycerol [cytosol] + H+ [cytosol] + Phosphate [cytosol]. Sn-glycerol-3-phosphoglycerol transport via ABC system (periplasm), encoded by k141_25_34.
- ATP [cytosol] + Sn-Glycero-3-phospho-1-inositol [periplasm] + H2O [cytosol] -> ADP [cytosol] + Sn-Glycero-3-phospho-1-inositol [cytosol] + H+ [cytosol] + Phosphate [cytosol]. Sn-glycerol-3-phosphoethanolamine transport via ABC system (periplasm), encoded by k141_25_34.
- ATP [cytosol] + D-Galactose [periplasm] + H2O [cytosol] -> ADP [cytosol] + D-Galactose [cytosol] + H+ [cytosol] + Phosphate [cytosol]. D-galactose transport via ABC system (periplasm) (EC 3.6.3.17), encoded by k141_11_104.
- D-Galactose [periplasm] + H+ [periplasm] -> D-Galactose [cytosol] + H+ [cytosol]. D-galactose transport in via proton symport (periplasm), encoded by k141_23_7.
- D-Glucuronate [periplasm] + H+ [periplasm] -> D-Glucuronate [cytosol] + H+ [cytosol]. D-glucuronate transport via proton symport, reversible (periplasm), encoded by k141_23_53 or k141_49_195.
- D-Glucose [periplasm] + Phosphoenolpyruvate [cytosol] -> D-Glucose 6-phosphate [cytosol] + Pyruvate [cytosol]. D-glucose transport via PEP:Pyr PTS (periplasm), encoded by k141_11_185.
- D-Glucose [periplasm] + H+ [periplasm] -> D-Glucose [cytosol] + H+ [cytosol]. D-glucose transport in via proton symport (periplasm), encoded by k141_23_7 or k141_26_502.
- ATP [cytosol] + L-Glutamine [periplasm] + H2O [cytosol] -> ADP [cytosol] + L-Glutamine [cytosol] + H+ [cytosol] + Phosphate [cytosol]. L-glutamine transport via ABC system (periplasm) (EC 3.6.3.21), encoded by k141_35_117 or k141_35_21.
- 4-Aminobutanoate [cytosol] + L-Glutamate [periplasm] <-> 4-Aminobutanoate [periplasm] + L-Glutamate [cytosol]. 4-aminobutyrate/glutamate antiport (periplasm), encoded by k141_35_41.
- ATP [cytosol] + L-Glutamate [periplasm] + H2O [cytosol] -> ADP [cytosol] + L-Glutamate [cytosol] + H+ [cytosol] + Phosphate [cytosol]. L-glutamate transport via ABC system (periplasm) (EC 3.6.3.21), encoded by k141_35_21 or k141_53_62.
- ATP [cytosol] + Glycerol 2-phosphate [periplasm] + H2O [cytosol] -> ADP [cytosol] + Glycerol 2-phosphate [cytosol] + H+ [cytosol] + Phosphate [cytosol]. Sn-Glycerol 2-phosphate transport via ABC system (periplasm), encoded by k141_25_34.
- ATP [cytosol] + Glycerol 3-phosphate [periplasm] + H2O [cytosol] -> ADP [cytosol] + Glycerol 3-phosphate [cytosol] + H+ [cytosol] + Phosphate [cytosol]. Sn-Glycerol 3-phosphate transport via ABC system (periplasm) (EC 3.6.3.20), encoded by k141_25_34.
- Glycolate [periplasm] + H+ [periplasm] -> Glycolate [cytosol] + H+ [cytosol]. Glycolate transport via proton symport, reversible (periplasm), encoded by k141_49_56.
- Glycerol [cytosol] <-> Glycerol [periplasm]. Glycerol transport via channel (periplasm), spontaneous (no gene).
- Guanosine [periplasm] + H+ [periplasm] -> Guanosine [cytosol] + H+ [cytosol]. Guanosine transport in via proton symport (periplasm), encoded by k141_9_80.
- Guanine [periplasm] + H+ [periplasm] -> Guanine [cytosol] + H+ [cytosol]. Guanine transport in via proton symport (periplasm), encoded by k141_28_130.
- Guanine [periplasm] <-> Guanine [cytosol]. Guanine transport via diffusion (periplasm), encoded by k141_28_130.
- H2O [periplasm] <-> H2O [cytosol]. H2O transport via diffusion (periplasm), spontaneous (no gene).
- Hydrogen [periplasm] <-> Hydrogen [cytosol]. Hydrogen transport diffusion (periplasm), spontaneous (no gene).
- Mercury charged 2 [periplasm] -> Mercury charged 2 [cytosol]. Mercury  Hg2  transport via diffusion  periplasm to cytoplasm, no gene assigned.
- ATP [cytosol] + H2O [cytosol] + L-Histidine [periplasm] -> ADP [cytosol] + H+ [cytosol] + L-Histidine [cytosol] + Phosphate [cytosol]. L-histidine transport via ABC system (periplasm) (EC 3.6.3.21), encoded by k141_35_21 or k141_9_91.
- ATP [cytosol] + H2O [cytosol] + Potassium [periplasm] -> ADP [cytosol] + H+ [periplasm] + Potassium [cytosol] + Phosphate [cytosol]. H+/K+ gastric/non-gastric P-ATPase and ABC ATPase (periplasm) (EC 3.6.3.10, 3.6.3.12), encoded by k141_12_73 and k141_12_74 and k141_35_2.
- ATP [cytosol] + H2O [cytosol] + L-Isoleucine [periplasm] -> ADP [cytosol] + H+ [cytosol] + L-Isoleucine [cytosol] + Phosphate [cytosol]. L-isoleucine transport via ABC system (periplasm), encoded by k141_35_21 or k141_53_60 or (k141_11_104 and k141_53_60) or (k141_20_6 and k141_53_60) or (k141_53_60 and k141_9_84).
- H+ [periplasm] + Indole [periplasm] -> H+ [cytosol] + Indole [cytosol]. Indole transport via proton symport, irreversible (periplasm), encoded by k141_28_97 or k141_35_347 or (k141_10_188 and k141_28_97) or (k141_10_188 and k141_35_347) or (k141_11_300 and k141_35_347).
- H+ [periplasm] + Inosine [periplasm] -> H+ [cytosol] + Inosine [cytosol]. Inosine transport in via proton symport (periplasm), encoded by k141_9_80.
- ATP [cytosol] + H2O [cytosol] + L-Leucine [periplasm] -> ADP [cytosol] + H+ [cytosol] + L-Leucine [cytosol] + Phosphate [cytosol]. L-leucine transport via ABC system (periplasm), encoded by k141_35_21 or k141_53_60 or k141_9_91 or (k141_11_104 and k141_53_60) or (k141_20_6 and k141_53_60) or (k141_53_60 and k141_9_84).
- H+ [periplasm] + L-Lactate [periplasm] -> H+ [cytosol] + L-Lactate [cytosol]. L-lactate reversible transport via proton symport (periplasm), encoded by k141_49_56.
- ATP [cytosol] + H2O [cytosol] + Maltohexaose [periplasm] -> ADP [cytosol] + H+ [cytosol] + Maltohexaose [cytosol] + Phosphate [cytosol]. Maltohexaose transport via ABC system (periplasm), encoded by k141_1_30 or k141_49_33.
- ATP [cytosol] + H2O [cytosol] + Maltose [periplasm] -> ADP [cytosol] + H+ [cytosol] + Maltose [cytosol] + Phosphate [cytosol]. Maltose transport via ABC system (periplasm) (EC 3.6.3.19), encoded by k141_1_30 or k141_49_33.
- Maltose [periplasm] + Phosphoenolpyruvate [cytosol] -> Maltose 6'-phosphate [cytosol] + Pyruvate [cytosol]. Maltose transport via PEP:Pyr PTS (periplasm), encoded by k141_11_185.
- 3 H+ [periplasm] + L-Malate [periplasm] -> 3 H+ [cytosol] + L-Malate [cytosol]. Malate transport via proton symport (3 H) (periplasm), encoded by k141_15_53.
- 2(alpha-D-Mannosyl)-D-glycerate [periplasm] + Phosphoenolpyruvate [cytosol] -> 2(alpha-D-Mannosyl-6-phosphate)-D-glycerate [cytosol] + Pyruvate [cytosol]. 2-O-alpha-mannosyl-D-glycerate transport via PEP:Pyr PTS (periplasm), encoded by k141_11_185.
- D-Mannose [periplasm] + Phosphoenolpyruvate [cytosol] -> D-Mannose 6-phosphate [cytosol] + Pyruvate [cytosol]. D-mannose transport via PEP:Pyr PTS (periplasm), encoded by k141_11_185.
- H+ [periplasm] + Melibiose [periplasm] -> H+ [cytosol] + Melibiose [cytosol]. Melibiose transport in via symport (periplasm), encoded by k141_23_86.
- Methanol [periplasm] <-> Methanol [cytosol]. Methanol reversible transport via diffusion (periplasm), spontaneous (no gene).